blankName (SysBioChalmers/Yarrowia_Multifactor): Transport, ER to ER membrane
Organism: Yarrowia lipolytica CLIB122
7 reactions.

1. phosphate transport, ER-ER membrane
   phosphate [endoplasmic reticulum] -> phosphate [endoplasmic reticulum membrane]

2. lignoceric acid transport, ER membrane-ER
   lignoceric acid [endoplasmic reticulum membrane] -> lignoceric acid [endoplasmic reticulum]

3. lignoceric acid transport, ER membrane-ER (reversible)
   lignoceric acid [endoplasmic reticulum] -> lignoceric acid [endoplasmic reticulum membrane]

4. cerotic acid transport, ER membrane-ER
   cerotic acid [endoplasmic reticulum membrane] -> cerotic acid [endoplasmic reticulum]

5. cerotic acid transport, ER membrane-ER (reversible)
   cerotic acid [endoplasmic reticulum] -> cerotic acid [endoplasmic reticulum membrane]

6. ergosterol transport, ER-ER membrane
   ergosterol [endoplasmic reticulum] -> ergosterol [endoplasmic reticulum membrane]

7. ergosterol transport, ER-ER membrane (reversible)
   ergosterol [endoplasmic reticulum membrane] -> ergosterol [endoplasmic reticulum]